Peptide metabolism in Bifidobacterium longum DJO10A
Subsystem of Bifidobacterium longum DJO10A (maitevs/proyecto_redes), a genome-scale metabolic model of Bifidobacterium longum DJO10A. It holds 15 reactions and 3 genes.
The model file names no subsystems; reactions are grouped by the subsystem or pathway that their identifiers have in BiGG, VMH, KEGG or MetaCyc, so a group may be only a fragment of its pathway.

reaction | equation | compartment | EC | gene rule | PMID
Hydrolysis of L-alanyl-L-aspartate | L-alanyl-L-aspartate + H2O ⇌ L-alanine + L-aspartate | cytosol | - | 6666666.58915.peg.938 or 6666666.58915.peg.988 or 6666666.58915.peg.938 or 6666666.58915.peg.1968 | -
Hydrolysis of L-alanyl-L-glutamine | L-alanyl-L-glutamine + H2O ⇌ L-alanine + L-glutamine | cytosol | - | 6666666.58915.peg.938 or 6666666.58915.peg.988 or 6666666.58915.peg.938 or 6666666.58915.peg.1968 | -
Hydrolysis of L-alanyl-L-glutamate | L-alanyl-L-glutamate + H2O ⇌ L-alanine + L-glutamate | cytosol | - | 6666666.58915.peg.938 or 6666666.58915.peg.988 or 6666666.58915.peg.938 or 6666666.58915.peg.1968 | -
Hydrolysis of L-alanylglycine | L-alanylglycine + H2O ⇌ L-alanine + Glycine | cytosol | - | 6666666.58915.peg.938 or 6666666.58915.peg.988 or 6666666.58915.peg.938 or 6666666.58915.peg.1968 | -
Hydrolysis of L-alanyl-L-histidine | L-alanyl-L-histidine + H2O ⇌ L-alanine + L-histidine | cytosol | - | 6666666.58915.peg.938 or 6666666.58915.peg.988 or 6666666.58915.peg.938 or 6666666.58915.peg.1968 | -
Hydrolysis of L-alanyl-L-leucine | L-alanyl-L-leucine + H2O ⇌ L-alanine + L-leucine | cytosol | - | 6666666.58915.peg.938 or 6666666.58915.peg.988 or 6666666.58915.peg.938 or 6666666.58915.peg.1968 | -
Hydrolysis of L-alanyl-L-threonine | L-alanyl-L-threonine + H2O ⇌ L-alanine + L-threonine | cytosol | - | 6666666.58915.peg.938 or 6666666.58915.peg.988 or 6666666.58915.peg.938 or 6666666.58915.peg.1968 | -
Hydrolysis of L-methionyl-L-alanine | H2O + L-methionyl-L-alanine ⇌ L-alanine + L-methionine | cytosol | - | 6666666.58915.peg.1968 or 6666666.58915.peg.988 or 6666666.58915.peg.938 or 6666666.58915.peg.938 | -
Hydrolysis of Glycyl-L-methionine | Glycyl-L-methionine + H2O ⇌ Glycine + L-methionine | cytosol | - | 6666666.58915.peg.938 or 6666666.58915.peg.988 or 6666666.58915.peg.938 or 6666666.58915.peg.1968 | -
Hydrolysis of Glycyl-L-asparagine | Glycyl-L-asparagine + H2O ⇌ L-asparagine + Glycine | cytosol | - | 6666666.58915.peg.938 or 6666666.58915.peg.988 or 6666666.58915.peg.938 or 6666666.58915.peg.1968 | -
Hydrolysis of Glycyl-L-aspartate | Glycyl-L-aspartate + H2O ⇌ L-aspartate + Glycine | cytosol | - | 6666666.58915.peg.938 or 6666666.58915.peg.988 or 6666666.58915.peg.938 or 6666666.58915.peg.1968 | -
Hydrolysis of Glycyl-L-glutamine | Glycyl-L-glutamine + H2O ⇌ L-glutamine + Glycine | cytosol | - | 6666666.58915.peg.938 or 6666666.58915.peg.988 or 6666666.58915.peg.938 or 6666666.58915.peg.1968 | -
Hydrolysis of Glycyl-L-glutamate | Glycyl-L-glutamate + H2O ⇌ L-glutamate + Glycine | cytosol | - | 6666666.58915.peg.938 or 6666666.58915.peg.988 or 6666666.58915.peg.938 or 6666666.58915.peg.1968 | -
Hydrolysis of Glycyl-L-tyrosine | Glycyl-L-tyrosine + H2O ⇌ Glycine + L-tyrosine | cytosol | - | 6666666.58915.peg.938 or 6666666.58915.peg.988 or 6666666.58915.peg.938 or 6666666.58915.peg.1968 | -
Gly-Cys aminopeptidase | Gly-Cys + H2O → L-cysteine + Glycine | cytosol | - | 6666666.58915.peg.938 or 6666666.58915.peg.988 or 6666666.58915.peg.938 or 6666666.58915.peg.1968 | -

Genes: 6666666.58915.peg.938, 6666666.58915.peg.988, 6666666.58915.peg.1968